698737.3 (emmamglass/PATHGENN): Glycolysis / Gluconeogenesis
Organism: Staphylococcus lugdunensis HKU09-01
31 reactions and 53 genes.
The model file names no subsystems; reactions are grouped by the subsystem or pathway that their identifiers have in BiGG, VMH, KEGG or MetaCyc, so a group may be only a fragment of its pathway.
Identifiers like std:SPPN_10495 are KEGG genes, often of other species, which seem to stand in for this genome's matching genes.

1. ALCOHOL-DEHYDROG-RXN (rxn38034_c), EC 1.1.1.1, 1.1.1.71
   Ethanol + NAD ⇌ Acetaldehyde + NADH + H+  (cytosol)
   Genes: std:SPPN_10495 or slg:SLGD_02225 or reh:H16_B1699

2. Aldehyde Dehydrogenase, Putative (Aldh) (rxn31362_c), EC 1.2.1.3, 1.2.1.5
   H2O + NAD + Acetaldehyde ⇌ NADH + Acetate + 2 H+  (cytosol)
   Genes: slg:SLGD_00902 or slg:SLGD_00479 or slg:SLGD_01007

3. Acetyl-Coa Synthetase (rxn30338_c), EC 6.2.1.1
   ATP + CoA + Acetate → PPi + AMP + Acetyl-CoA + H+  (cytosol)
   Genes: slg:SLGD_00376 or slg:SLGD_01199

4. DIHYDLIPACETRANS-RXN (rxn38077_c), EC 2.3.1.12
   Dihydrolipoamide + Acetyl-CoA ⇌ CoA + S-Acetyldihydrolipoamide  (cytosol)
   Genes: slg:SLGD_00232 or slg:SLGD_01780

5. 2-(alpha-Hydroxyethyl)thiamine diphosphate:lipoamide (rxn34254_c), EC 1.2.4.1
   Lipoamide + 2-Hydroxyethyl-ThPP ⇌ TPP + S-Acetyldihydrolipoamide  (cytosol)
   Genes: slg:SLGD_01782 or slg:SLGD_01781 or ppd:Ppro_1027 or pet:PEIBARAKI_5469

6. pyruvate dehydrogenase E1 component alpha subunit (rxn31361_c), EC 1.2.4.1, 2.2.1.6, 4.1.1.1
   Pyruvate + TPP + H+ → CO2 + 2-Hydroxyethyl-ThPP  (cytosol)
   Genes: slg:SLGD_00968 or slg:SLGD_01782 or slg:SLGD_00967 or slg:SLGD_00399 or slg:SLGD_01781 or ppd:Ppro_1027 or pet:PEIBARAKI_5469

7. pyruvate synthase (rxn35453_c), EC 1.2.7.-, 1.2.7.1
   CoA + Pyruvate + 2 Oxidizedferredoxin ⇌ CO2 + Acetyl-CoA + H+ + 2 Reducedferredoxin  (cytosol)
   Genes: slg:SLGD_01604 or slg:SLGD_01605

8. 2-Phospho-D-glycerate 2,3-phosphomutase (rxn35234_c), EC 5.4.2.1, 5.4.2.11, 5.4.2.12
   3-Phosphoglycerate ⇌ 2-Phospho-D-glycerate  (cytosol)
   Genes: slg:SLGD_02051 or slg:SLGD_02485 or ssah:HSISS4_00897 or slg:SLGD_00578

9. 14-3-2-protein (rxn37953_c), EC 4.2.1.11
   2-Phospho-D-glycerate ⇌ Phosphoenolpyruvate + H2O  (cytosol)
   Genes: slg:SLGD_02050

10. ATP:pyruvate 2-O-phosphotransferase (rxn35242_c), EC 2.7.1.40
   ADP + Phosphoenolpyruvate + H+ ⇌ ATP + Pyruvate  (cytosol)
   Genes: slg:SLGD_01232

11. (S)-Lactate:NAD+ oxidoreductase (rxn34240_c), EC 1.1.1.27
   L-Lactate + NAD ⇌ NADH + Pyruvate + H+  (cytosol)
   Genes: slg:SLGD_00459 or slg:SLGD_00048

12. ATP:oxaloacetate carboxy-lyase (transphosphorylating) (rxn35519_c), EC 4.1.1.49
   ATP + Oxaloacetate ⇌ ADP + CO2 + Phosphoenolpyruvate  (cytosol)
   Genes: slg:SLGD_01148

13. ATP:alpha-D-glucose 6-phosphotransferase (rxn38359_c), EC 2.7.1.1, 2.7.1.2
   ATP + ALPHA-D-GLUCOSE ⇌ 6-O-phosphonato-alpha-D-glucopyranose + ADP + H+  (cytosol)
   Genes: cpy:Cphy_3573 or pkt:AT984_10380 or slg:SLGD_01368

14. Protein-N(pai)-phosphohistidine:sugar N(pai)-phosphotransferase (rxn15363_c), EC 2.7.1.69
   Protein N-pros-phosphohistidine + ALPHA-D-GLUCOSE ⇌ Protein histidine + 6-O-phosphonato-alpha-D-glucopyranose  (cytosol)
   Genes: slg:SLGD_00218 or slg:SLGD_01515 or slg:SLGD_00161

15. Protein-N(pai)-phosphohistidine:sugar N(pai)-phosphotransferase (rxn06678_c), EC 2.7.1.69
   Salicin + Protein N-pros-phosphohistidine ⇌ Salicin-6P + Protein histidine  (cytosol)
   Genes: slg:SLGD_01515

16. Salicin 6-phosphate glucohydrolase (rxn03482_c), EC 3.2.1.86
   Salicin-6P + H2O ⇌ Saligenin + beta-D-Glucose 6-phosphate  (cytosol)
   Genes: slg:SLGD_00382

17. Glucokinase (rxn33404_c), EC 2.7.1.1, 2.7.1.2
   beta-D-Glucose + ATP ⇌ beta-D-Glucose 6-phosphate + ADP + H+  (cytosol)
   Genes: cpy:Cphy_3573 or pkt:AT984_10380 or slg:SLGD_01368

18. Arbutin 6-phosphate glucohydrolase (rxn03481_c), EC 3.2.1.86
   Arbutin-6P + H2O ⇌ Quinol + beta-D-Glucose 6-phosphate  (cytosol)
   Genes: slg:SLGD_00382

19. Glucose-6-Phosphate Isomerase (rxn34220_c), EC 5.1.3.15, 5.3.1.9
   D-glucose-6-phosphate ⇌ beta-D-Glucose 6-phosphate  (cytosol)
   Genes: slg:SLGD_01896 or eio:H9L01_02140

20. Glucose-6-Phosphate Isomerase (rxn33486_c), EC 5.3.1.9
   beta-D-Glucose 6-phosphate ⇌ D-fructose-6-phosphate  (cytosol)
   Genes: slg:SLGD_01896 or eio:H9L01_02140

21. Protein-N(pai)-phosphohistidine:sugar N(pai)-phosphotransferase (rxn06860_c), EC 2.7.1.69
   Ursin + Protein N-pros-phosphohistidine ⇌ Arbutin-6P + Protein histidine  (cytosol)
   Genes: slg:SLGD_01515

22. RXN-6182 (rxn38399_c), EC 5.3.1.9
   6-O-phosphonato-alpha-D-glucopyranose ⇌ 6-O-phosphonato-beta-D-fructofuranose  (cytosol)
   Genes: slg:SLGD_01896 or eio:H9L01_02140

23. 6-phosphofructokinase (rxn38004_c), EC 2.7.1.11
   ATP + 6-O-phosphonato-beta-D-fructofuranose ⇌ ADP + H+ + 1,6-di-O-phosphonato-beta-D-fructofuranose  (cytosol)
   Genes: slg:SLGD_01231

24. 1,6-Diphosphofructose aldolase (rxn38097_c), EC 4.1.2.13
   1,6-di-O-phosphonato-beta-D-fructofuranose ⇌ Glycerone-phosphate + Glyceraldehyde3-phosphate  (cytosol)
   Genes: slg:SLGD_00388 or slg:SLGD_00899

25. Triosephosphate Isomerase (rxn33035_c), EC 5.3.1.1
   Glyceraldehyde3-phosphate ⇌ Glycerone-phosphate  (cytosol)
   Genes: slg:SLGD_02052

26. 3-phosphoglyceraldehyde dehydrogenase (rxn38113_c), EC 1.2.1.12, 1.2.1.59
   NAD + Phosphate + Glyceraldehyde3-phosphate ⇌ NADH + H+ + 1,3-Bisphospho-D-glycerate  (cytosol)
   Genes: slg:SLGD_01241 or slg:SLGD_02054

27. 3-PGK (rxn38257_c), EC 2.7.2.3
   ATP + 3-Phosphoglycerate ⇌ ADP + 1,3-Bisphospho-D-glycerate  (cytosol)
   Genes: slg:SLGD_02053

28. D-fructose 1,6-diphosphatase (rxn30665_c), EC 3.1.3.11
   H2O + 1,6-di-O-phosphonato-beta-D-fructofuranose ⇌ Phosphate + 6-O-phosphonato-beta-D-fructofuranose  (cytosol)
   Genes: slg:SLGD_00492

29. Enzyme N6-(Dihydrolipoyl)Lysine:Nad+ Oxidoreductase; Dihydrolipoyl Dehydrogenase (rxn31329_c), EC 1.8.1.4
   Dihydrolipoamide-E + NAD ⇌ Enzyme N6-(lipoyl)lysine + NADH + H+  (cytosol)
   Genes: cbar:PATL70BA_2412 or slg:SLGD_01779 or slg:SLGD_00229 or slg:SLGD_00513 or slg:SLGD_01397

30. Aldose 1-epimerase (rxn34185_c), EC 5.1.3.3
   D-Glucose ⇌ beta-D-Glucose  (cytosol)
   Genes: slg:SLGD_00696

31. Phosphoglucomutase (rxn33867_c), EC 5.4.2.2, 5.4.2.5
   Glucose-1-phosphate ⇌ D-glucose-6-phosphate  (cytosol)
   Genes: salx:SALLE_v1c03860 or slg:SLGD_00511